A KEGG organism pathway
Organism: Arthrobacter sp. PGP41 (Prokaryotes > Bacteria > Actinomycetota > Arthrobacter)
Derived from the reference map by orthology, which does not show that the pathway is active here.

## Reaction sequence 1 (genes listed for only part of it)
1) GTP => 2,5-Diamino-6-(5-phospho-D-ribosylamino)pyrimidin-4(3H)-one. GTP + 4 H2O <=> Formate + 2,5-Diamino-6-(5-phospho-D-ribosylamino)pyrimidin-4(3H)-one + 2 Orthophosphate (R00425, EC 3.5.4.25). Catalysed by GTP cyclohydrolase II: ribA (C3B78_07990).
2) 2,5-Diamino-6-(5-phospho-D-ribosylamino)pyrimidin-4(3H)-one => 5-Amino-6-(5'-phosphoribosylamino)uracil. 2,5-Diamino-6-(5-phospho-D-ribosylamino)pyrimidin-4(3H)-one + H2O <=> 5-Amino-6-(5'-phosphoribosylamino)uracil + Ammonia (R03459, EC 3.5.4.26). Catalysed by diaminohydroxyphosphoribosylaminopyrimidine deaminase / 5-amino-6-(5-phosphoribosylamino)uracil reductase: ribD (C3B78_07975).
3) 5-Amino-6-(5'-phosphoribosylamino)uracil => 5-Amino-6-(5'-phospho-D-ribitylamino)uracil. 5-Amino-6-(5'-phospho-D-ribitylamino)uracil + NADP+ <=> 5-Amino-6-(5'-phosphoribosylamino)uracil + NADPH + H+ (R03458, EC 1.1.1.193). Catalysed by diaminohydroxyphosphoribosylaminopyrimidine deaminase / 5-amino-6-(5-phosphoribosylamino)uracil reductase: ribD.
4) 5-Amino-6-(5'-phospho-D-ribitylamino)uracil => 5-Amino-6-(1-D-ribitylamino)uracil. Reaction R07280. No gene is listed for this step.
5) New starting compound: D-Ribulose 5-phosphate => L-3,4-Dihydroxybutan-2-one 4-phosphate. D-Ribulose 5-phosphate <=> L-3,4-Dihydroxybutan-2-one 4-phosphate + Formate (R07281, EC 4.1.99.12). Catalysed by 3,4-dihydroxy 2-butanone 4-phosphate synthase: ribB (C3B78_07985).
6) 5-Amino-6-(1-D-ribitylamino)uracil + L-3,4-Dihydroxybutan-2-one 4-phosphate => 6,7-Dimethyl-8-(D-ribityl)lumazine. 5-Amino-6-(1-D-ribitylamino)uracil + L-3,4-Dihydroxybutan-2-one 4-phosphate <=> 6,7-Dimethyl-8-(D-ribityl)lumazine + 2 H2O + Orthophosphate (R04457, EC 2.5.1.78). Catalysed by 6,7-dimethyl-8-ribityllumazine synthase: C3B78_07995.
7) 6,7-Dimethyl-8-(D-ribityl)lumazine => Riboflavin. 2 6,7-Dimethyl-8-(D-ribityl)lumazine <=> Riboflavin + 5-Amino-6-(1-D-ribitylamino)uracil (R00066, EC 2.5.1.9). Catalysed by riboflavin synthase: C3B78_07980.
8) Riboflavin => FMN. ATP + Riboflavin <=> ADP + FMN (R00549, EC 2.7.1.26). Catalysed by riboflavin kinase / FMN adenylyltransferase: C3B78_06790.
9) FMN => FAD. ATP + FMN <=> Diphosphate + FAD (R00161, EC 2.7.7.2). Catalysed by riboflavin kinase / FMN adenylyltransferase: C3B78_06790.

## Further reactions
- FMN => Reduced FMN. Reduced FMN + NADP+ <=> FMN + NADPH + H+ (R05706, EC 1.5.1.38). Catalysed by FMN reductase: C3B78_19335.

## Compounds on the reference map, across all species
FAD; GTP; FMN; D-Ribulose 5-phosphate; Dimethylallyl diphosphate; Riboflavin; Ribitol; Reduced riboflavin; 5-Amino-6-(5'-phosphoribosylamino)uracil; 2,5-Diamino-6-(5-phospho-D-ribosylamino)pyrimidin-4(3H)-one; FADH2; Prenol; Lumichrome; Reduced FMN; Dimethylbenzimidazole; 6,7-Dimethyl-8-(D-ribityl)lumazine; 5-Amino-6-(5'-phospho-D-ribitylamino)uracil; 5-Amino-6-(1-D-ribitylamino)uracil; 7-Hydroxy-6-methyl-8-ribityllumazine; L-3,4-Dihydroxybutan-2-one 4-phosphate; 2-Amino-5-formylamino-6-(5-phospho-D-ribosylamino)pyrimidin-4(3H)-one; 2,5-Diamino-6-(5-phospho-D-ribitylamino)pyrimidin-4(3H)-one; Dimethylallyl phosphate; Prenylated FMNH2

Name of this pathway: Riboflavin metabolism - Arthrobacter sp. PGP41
KEGG pathway arth00740
Class: Metabolism > Metabolism of cofactors and vitamins

## Related pathways
- Pentose phosphate pathway; Pentose and glucuronate interconversions; Purine metabolism; Porphyrin metabolism; Terpenoid backbone biosynthesis
